# Degradation of aromatic compounds - Verminephrobacter eiseniae
KEGG pathway vei01220
Organism: Verminephrobacter eiseniae (Prokaryotes > Bacteria > Betaproteobacteria > Verminephrobacter)
Projected from a reference pathway through KEGG orthologs, so not all of it need apply to this organism.
Class: Pathway map

[Catechol meta-cleavage, catechol => acetyl-CoA / 4-methylcatechol => propanoyl-CoA (module M00569, complete in this genome)]
(1) Catechol => 2-Hydroxymuconate semialdehyde. Catechol + Oxygen <=> 2-Hydroxymuconate semialdehyde (R00816, EC 1.13.11.2). Catalysed by catechol 2,3-dioxygenase: Veis_2789.
(2) 2-Hydroxymuconate semialdehyde => 2-Hydroxymuconate. 2-Hydroxymuconate semialdehyde + NAD+ + H2O <=> 2-Hydroxymuconate + NADH + H+ (R02762, EC 1.2.1.85). Catalysed by aminomuconate-semialdehyde/2-hydroxymuconate-6-semialdehyde dehydrogenase: Veis_2787.
(3) 2-Hydroxymuconate <=> gamma-Oxalocrotonate (R03966, EC 5.3.2.6). Catalysed by 4-oxalocrotonate tautomerase: Veis_1637, Veis_2780.
(4) gamma-Oxalocrotonate => 2-Hydroxy-2,4-pentadienoate. gamma-Oxalocrotonate <=> 2-Hydroxy-2,4-pentadienoate + CO2 (R02602, EC 4.1.1.77). Catalysed by 2-oxo-3-hexenedioate decarboxylase: Veis_2784.
- Alternative to steps 2-4: 2-Hydroxymuconate semialdehyde => 2-Hydroxy-2,4-pentadienoate. 2-Hydroxy-2,4-pentadienoate + Formate <=> 2-Hydroxymuconate semialdehyde + H2O (R02604, EC 3.7.1.9). Catalysed by 2-hydroxymuconate-semialdehyde hydrolase: Veis_2786.
(5) 2-Hydroxy-2,4-pentadienoate => 4-Hydroxy-2-oxopentanoate. 2-Hydroxy-2,4-pentadienoate + H2O <=> 4-Hydroxy-2-oxopentanoate (R02601, EC 4.2.1.80). Catalysed by 2-oxopent-4-enoate/cis-2-oxohex-4-enoate hydratase: Veis_2785.
(6) 4-Hydroxy-2-oxopentanoate => Pyruvate + Acetaldehyde. Acetaldehyde + Pyruvate <=> 4-Hydroxy-2-oxopentanoate (R00750, EC 4.1.3.39). Catalysed by 4-hydroxy-2-oxovalerate/4-hydroxy-2-oxohexanoate aldolase: Veis_2781.
(7) Acetaldehyde => Acetyl-CoA. Acetaldehyde + CoA + NAD+ <=> Acetyl-CoA + NADH + H+ (R00228, EC 1.2.1.10). Catalysed by acetaldehyde/propanal dehydrogenase: Veis_2782.
(8) New starting compound: 4-Methylcatechol => 2-Hydroxy-5-methyl-cis,cis-muconic semialdehyde. 4-Methylcatechol + Oxygen <=> 2-Hydroxy-5-methyl-cis,cis-muconic semialdehyde (R05295, EC 1.13.11.2). Catalysed by catechol 2,3-dioxygenase: Veis_2789.
(9) 2-Hydroxy-5-methyl-cis,cis-muconic semialdehyde => 2-Hydroxy-5-methyl-cis,cis-muconate. 2-Hydroxy-5-methyl-cis,cis-muconic semialdehyde + NAD+ + H2O <=> 2-Hydroxy-5-methyl-cis,cis-muconate + NADH + H+ (R05353, EC 1.2.1.85). Catalysed by aminomuconate-semialdehyde/2-hydroxymuconate-6-semialdehyde dehydrogenase: Veis_2787.
(10) 2-Hydroxy-5-methyl-cis,cis-muconate <=> 2-Oxo-5-methyl-cis-muconate (R05389, EC 5.3.2.6). Catalysed by 4-oxalocrotonate tautomerase: Veis_1637, Veis_2780.
(11) 2-Oxo-5-methyl-cis-muconate => 2-Hydroxy-cis-hex-2,4-dienoate. 2-Oxo-5-methyl-cis-muconate <=> 2-Hydroxy-cis-hex-2,4-dienoate + CO2 (R05374, EC 4.1.1.77). Catalysed by 2-oxo-3-hexenedioate decarboxylase: Veis_2784.
- Alternative to steps 9-11: 2-Hydroxy-5-methyl-cis,cis-muconic semialdehyde => 2-Hydroxy-cis-hex-2,4-dienoate. 2-Hydroxy-5-methyl-cis,cis-muconic semialdehyde + H2O <=> Formate + 2-Hydroxy-cis-hex-2,4-dienoate (R05865, EC 3.7.1.9). Catalysed by 2-hydroxymuconate-semialdehyde hydrolase: Veis_2786.
(12) 2-Hydroxy-cis-hex-2,4-dienoate => 4-Hydroxy-2-oxohexanoic acid. 2-Hydroxy-cis-hex-2,4-dienoate + H2O <=> 4-Hydroxy-2-oxohexanoic acid (R05864, EC 4.2.1.132). Catalysed by 2-oxopent-4-enoate/cis-2-oxohex-4-enoate hydratase: Veis_2785.
(13) 4-Hydroxy-2-oxohexanoic acid => Pyruvate + Propanal. Propanal + Pyruvate <=> 4-Hydroxy-2-oxohexanoic acid (R05298, EC 4.1.3.43). Catalysed by 4-hydroxy-2-oxovalerate/4-hydroxy-2-oxohexanoate aldolase: Veis_2781.
(14) Propanal => Propanoyl-CoA. Propanal + NAD+ + CoA <=> Propanoyl-CoA + NADH + H+ (R09097, EC 1.2.1.87). Catalysed by acetaldehyde/propanal dehydrogenase: Veis_2782.

[Benzene degradation, benzene => catechol (module M00548, complete in this genome)]
(1) Benzene => Phenol. Benzene + Oxygen + NADH + H+ <=> Phenol + NAD+ + H2O (R10042, EC 1.14.13.244). Catalysed by phenol/toluene 2-monooxygenase (NADH) P3/A3: Veis_2793; phenol/toluene 2-monooxygenase (NADH) P1/A1: Veis_2795; phenol/toluene 2-monooxygenase (NADH) P2/A2: Veis_2794; phenol/toluene 2-monooxygenase (NADH) P4/A4: Veis_2792; phenol/toluene 2-monooxygenase (NADH) P5/A5: Veis_2791; phenol/toluene 2-monooxygenase (NADH) P0/A0: Veis_2796.
(2) Phenol => Catechol. Phenol + Oxygen + NADH + H+ <=> Catechol + NAD+ + H2O (R10043, EC 1.14.13.244). Catalysed by phenol/toluene 2-monooxygenase (NADH) P3/A3: Veis_2793; phenol/toluene 2-monooxygenase (NADH) P1/A1: Veis_2795; phenol/toluene 2-monooxygenase (NADH) P2/A2: Veis_2794; phenol/toluene 2-monooxygenase (NADH) P4/A4: Veis_2792; phenol/toluene 2-monooxygenase (NADH) P5/A5: Veis_2791; phenol/toluene 2-monooxygenase (NADH) P0/A0: Veis_2796.

[Phthalate degradation, phthalate => protocatechuate (module M00623, complete in this genome)]
(1) Phthalate => cis-4,5-Dihydroxycyclohexa-1(6),2-diene-1,2-dicarboxylate. Phthalate + Oxygen + NADH + H+ <=> cis-4,5-Dihydroxycyclohexa-1(6),2-diene-1,2-dicarboxylate + NAD+ (R03630, EC 1.14.12.7). Catalysed by phthalate 4,5-dioxygenase: Veis_2928; phthalate 4,5-dioxygenase reductase component: Veis_2925.
(2) cis-4,5-Dihydroxycyclohexa-1(6),2-diene-1,2-dicarboxylate => 4,5-Dihydroxyphthalate. cis-4,5-Dihydroxycyclohexa-1(6),2-diene-1,2-dicarboxylate + NAD+ <=> 4,5-Dihydroxyphthalate + NADH + H+ (R05275, EC 1.3.1.64). Catalysed by phthalate 4,5-cis-dihydrodiol dehydrogenase: Veis_2924.
(3) 4,5-Dihydroxyphthalate => 3,4-Dihydroxybenzoate. 4,5-Dihydroxyphthalate <=> 3,4-Dihydroxybenzoate + CO2 (R01635, EC 4.1.1.55). Catalysed by 4,5-dihydroxyphthalate decarboxylase: Veis_2927.

[Further reactions]
- trans-Cinnamate => cis-3-(3-Carboxyethenyl)-3,5-cyclohexadiene-1,2-diol. trans-Cinnamate + Oxygen + NADH + H+ <=> cis-3-(3-Carboxyethenyl)-3,5-cyclohexadiene-1,2-diol + NAD+ (R06783, EC 1.14.12.19). Catalysed by 3-phenylpropionate/trans-cinnamate dioxygenase ferredoxin reductase component: Veis_4603.
- trans-3-Hydroxycinnamate => trans-2,3-Dihydroxycinnamate. trans-3-Hydroxycinnamate + Oxygen + NADH + H+ <=> trans-2,3-Dihydroxycinnamate + H2O + NAD+ (R06787, EC 1.14.13.127). Catalysed by 3-(3-hydroxy-phenyl)propionate hydroxylase: Veis_3422, Veis_3440, Veis_4632.
- Benzylsuccinate => Benzylsuccinyl-CoA. Benzylsuccinate + Succinyl-CoA <=> Benzylsuccinyl-CoA + Succinate (R05588, EC 2.8.3.15). Catalysed by benzylsuccinate CoA-transferase BbsF subunit: Veis_4269.
- Benzylsuccinyl-CoA => E-Phenylitaconyl-CoA. Benzylsuccinyl-CoA + 2 Electron-transferring flavoprotein <=> E-Phenylitaconyl-CoA + 2 Reduced electron-transferring flavoprotein (R05584, EC 1.3.8.3). Catalysed by (R)-benzylsuccinyl-CoA dehydrogenase: Veis_2517.
- E-Phenylitaconyl-CoA => (2S)-[(R)-Hydroxy(phenyl)methyl]succinyl-CoA. E-Phenylitaconyl-CoA + H2O <=> (2S)-[(R)-Hydroxy(phenyl)methyl]succinyl-CoA (R05599, EC 4.2.1.180). Catalysed by (E)-benzylidenesuccinyl-CoA hydratase: Veis_4267.
- 2-Hydroxy-5-carboxymethylmuconate semialdehyde => 5-Carboxymethyl-2-hydroxymuconate. 2-Hydroxy-5-carboxymethylmuconate semialdehyde + NAD+ + H2O <=> 5-Carboxymethyl-2-hydroxymuconate + NADH + H+ (R04418, EC 1.1.1.312). Catalysed by 2-hydroxy-4-carboxymuconate semialdehyde hemiacetal dehydrogenase: Veis_0171.
- 2-Hydroxycyclohexane-1-carbonyl-CoA => 2-Oxocyclohexane-1-carbonyl-CoA. 2-Hydroxycyclohexane-1-carbonyl-CoA + NAD+ <=> 2-Oxocyclohexane-1-carbonyl-CoA + NADH + H+ (R05582, EC 1.1.1.-). Catalysed by 2-hydroxycyclohexanecarboxyl-CoA dehydrogenase: Veis_1816, Veis_3872, Veis_4104.
- 2-Oxocyclohexane-1-carbonyl-CoA => Pimeloyl-CoA. 2-Oxocyclohexane-1-carbonyl-CoA + H2O <=> Pimeloyl-CoA (R05592, EC 3.1.2.-). Catalysed by 2-ketocyclohexanecarboxyl-CoA hydrolase: Veis_4105.
- 3-Carboxy-cis,cis-muconate => 2-Carboxy-2,5-dihydro-5-oxofuran-2-acetate. 2-Carboxy-2,5-dihydro-5-oxofuran-2-acetate <=> 3-Carboxy-cis,cis-muconate (R03307, EC 5.5.1.2). Catalysed by 3-carboxy-cis,cis-muconate cycloisomerase: Veis_4598.
- 2-Carboxy-2,5-dihydro-5-oxofuran-2-acetate => 2-Oxo-2,3-dihydrofuran-5-acetate. 2-Carboxy-2,5-dihydro-5-oxofuran-2-acetate <=> 2-Oxo-2,3-dihydrofuran-5-acetate + CO2 (R03470, EC 4.1.1.44). Catalysed by 4-carboxymuconolactone decarboxylase: Veis_1856, Veis_2974.
- 4-Hydroxybenzoate => 3,4-Dihydroxybenzoate. 4-Hydroxybenzoate + Oxygen + NADPH + H+ <=> 3,4-Dihydroxybenzoate + NADP+ + H2O (R01298, EC 1.14.13.2). Catalysed by p-hydroxybenzoate 3-monooxygenase: Veis_2573.
- 2,3-Dihydroxytoluene => 2-Hydroxy-6-keto-2,4-heptadienoate. 2,3-Dihydroxytoluene + Oxygen <=> 2-Hydroxy-6-keto-2,4-heptadienoate (R04089, EC 1.13.11.2). Catalysed by catechol 2,3-dioxygenase: Veis_2789.
- Toluene => o-Cresol. Toluene + Oxygen + NADH + H+ <=> o-Cresol + NAD+ + H2O (R03560, EC 1.14.13.243). Catalysed by phenol/toluene 2-monooxygenase (NADH) P3/A3: Veis_2793; phenol/toluene 2-monooxygenase (NADH) P1/A1: Veis_2795; phenol/toluene 2-monooxygenase (NADH) P2/A2: Veis_2794; phenol/toluene 2-monooxygenase (NADH) P4/A4: Veis_2792; phenol/toluene 2-monooxygenase (NADH) P5/A5: Veis_2791; phenol/toluene 2-monooxygenase (NADH) P0/A0: Veis_2796.
- o-Cresol => 2,3-Dihydroxytoluene. o-Cresol + Oxygen + NADH + H+ <=> 2,3-Dihydroxytoluene + NAD+ + H2O (R03608, EC 1.14.13.243). Catalysed by phenol/toluene 2-monooxygenase (NADH) P3/A3: Veis_2793; phenol/toluene 2-monooxygenase (NADH) P1/A1: Veis_2795; phenol/toluene 2-monooxygenase (NADH) P2/A2: Veis_2794; phenol/toluene 2-monooxygenase (NADH) P4/A4: Veis_2792; phenol/toluene 2-monooxygenase (NADH) P5/A5: Veis_2791; phenol/toluene 2-monooxygenase (NADH) P0/A0: Veis_2796.
- 2-Hydroxy-5-carboxymethylmuconate semialdehyde => 5-Carboxymethyl-2-hydroxymuconate. 2-Hydroxy-5-carboxymethylmuconate semialdehyde + NADP+ + H2O <=> 5-Carboxymethyl-2-hydroxymuconate + NADPH + H+ (R04419, EC 1.1.1.312). Catalysed by 2-hydroxy-4-carboxymuconate semialdehyde hemiacetal dehydrogenase: Veis_0171.
- epsilon-Caprolactone => 6-Hydroxyhexanoic acid. epsilon-Caprolactone + H2O <=> 6-Hydroxyhexanoic acid (R03751, EC 3.1.1.17). Catalysed by gluconolactonase: Veis_1531, Veis_3148.
- 3-Vinylcatechol => 2-Hydroxy-6-oxoocta-2,4,7-trienoate. 3-Vinylcatechol + Oxygen <=> 2-Hydroxy-6-oxoocta-2,4,7-trienoate (R05404, EC 1.13.11.2). Catalysed by catechol 2,3-dioxygenase: Veis_2789.
- 2-Hydroxy-6-oxoocta-2,4,7-trienoate => Acrylic acid + 2-Hydroxy-2,4-pentadienoate. 2-Hydroxy-6-oxoocta-2,4,7-trienoate + H2O <=> 2-Hydroxy-2,4-pentadienoate + Acrylic acid (R05362, EC 3.7.1.9). Catalysed by 2-hydroxymuconate-semialdehyde hydrolase: Veis_2786.
- 2-Chloromaleylacetate => 2-Maleylacetate. 2-Chloromaleylacetate + NADH <=> 2-Maleylacetate + NAD+ + Cl- (R05355, EC 1.3.1.32). Catalysed by maleylacetate reductase: Veis_4611.
- 3-(3-Hydroxyphenyl)propanoic acid => 3-(2,3-Dihydroxyphenyl)propanoate. 3-(3-Hydroxyphenyl)propanoic acid + Oxygen + NADH + H+ <=> 3-(2,3-Dihydroxyphenyl)propanoate + H2O + NAD+ (R06786, EC 1.14.13.127). Catalysed by 3-(3-hydroxy-phenyl)propionate hydroxylase: Veis_3422, Veis_3440, Veis_4632.
- Phenylpropanoate => cis-3-(Carboxy-ethyl)-3,5-cyclo-hexadiene-1,2-diol. Phenylpropanoate + Oxygen + NADH + H+ <=> cis-3-(Carboxy-ethyl)-3,5-cyclo-hexadiene-1,2-diol + NAD+ (R06782, EC 1.14.12.19). Catalysed by 3-phenylpropionate/trans-cinnamate dioxygenase ferredoxin reductase component: Veis_4603.
- 1-Hydroxymethylnaphthalene => 1-Naphthaldehyde. 1-Hydroxymethylnaphthalene + NAD+ <=> 1-Naphthaldehyde + NADH + H+ (R06917, EC 1.1.1.1). Catalysed by S-(hydroxymethyl)glutathione dehydrogenase / alcohol dehydrogenase: Veis_4025.
- (2-Naphthyl)methanol => 2-Naphthaldehyde. (2-Naphthyl)methanol + NAD+ <=> 2-Naphthaldehyde + NADH + H+ (R06927, EC 1.1.1.1). Catalysed by S-(hydroxymethyl)glutathione dehydrogenase / alcohol dehydrogenase: Veis_4025.
- 2-Bromomaleylacetate => 2-Maleylacetate. 2-Bromomaleylacetate + NADH + H+ <=> 2-Maleylacetate + NAD+ + Bromide (R07781, EC 1.3.1.32). Catalysed by maleylacetate reductase: Veis_4611.

[Modules complete in this genome]
- Benzene degradation, benzene => catechol (M00548)
- Catechol meta-cleavage, catechol => acetyl-CoA / 4-methylcatechol => propanoyl-CoA (M00569)
- Phthalate degradation, phthalate => protocatechuate (M00623)
